One subsystem of AGORA2 Bacillus amyloliquefaciens XH7, a genome-scale metabolic model of Bacillus amyloliquefaciens XH7, version 2.01: 33 reactions and 38 genes.

1. 6-phospho-beta-glucosidase, EC 3.2.1.86
   H2O + Salicin 6-phosphate -> 2-(Hydroxymethyl)phenol + D-Glucose 6-phosphate  (cytosol)
   Genes: BAXH7_RS18860 or BAXH7_RS07180 or BAXH7_RS19145 or BAXH7_RS01635
   MetaNetX MNXR68225

2. alpha-D-Glucose 6-phosphate ketol-isomerase, EC 5.3.1.9
   D-Glucose 6-phosphate <-> beta-D-glucose 6-phosphate  (cytosol)
   Genes: BAXH7_RS15070
   MetaNetX MNXR69084

3. beta-D-Glucose 6-phosphate ketol-isomerase, EC 5.3.1.9
   beta-D-glucose 6-phosphate <-> D-Fructose 6-phosphate  (cytosol)
   Genes: BAXH7_RS15070
   MetaNetX MNXR82946

4. Phosphofructokinase, EC 2.7.1.11
   ATP + D-Fructose 6-phosphate -> ADP + D-Fructose 1,6-bisphosphate + H+  (cytosol)
   Genes: BAXH7_RS13815
   MetaNetX MNXR102507

5. Fructose-Bisphosphate Aldolase, EC 4.1.2.13
   D-Fructose 1,6-bisphosphate <-> Dihydroxyacetone phosphate + Glyceraldehyde 3-phosphate  (cytosol)
   Genes: BAXH7_RS18180
   Rhea 14732; KEGG R01068; MetaNetX MNXR99459

6. Triose-Phosphate Isomerase, EC 5.3.1.1
   Dihydroxyacetone phosphate <-> Glyceraldehyde 3-phosphate  (cytosol)
   Genes: BAXH7_RS19315 or BAXH7_RS16690
   KEGG R01015; MetaNetX MNXR104918

7. Glyceraldehyde-3-Phosphate Dehydrogenase, EC 1.2.1.12, 1.2.1.59
   Glyceraldehyde 3-phosphate + NAD+ + phosphate <-> 3-Phospho-D-glyceroyl phosphate + H+ + NADH  (cytosol)
   Genes: BAXH7_RS16705
   Rhea 10303; KEGG R01061; MetaNetX MNXR100040

8. Acylphosphatase, EC 3.6.1.7
   3-Phospho-D-glyceroyl phosphate + H2O -> 3-Phospho-D-glycerate + H+ + phosphate  (cytosol)
   Genes: BAXH7_RS03545
   KEGG R01515; MetaNetX MNXR95410

9. Phosphoglycerate Kinase, EC 2.7.2.3
   3-Phospho-D-glycerate + ATP <-> 3-Phospho-D-glyceroyl phosphate + ADP  (cytosol)
   Genes: BAXH7_RS16695
   Rhea 14804; KEGG R01512; MetaNetX MNXR102538

10. D-Glyceraldehyde-3-phosphate:NADP+ oxidoreductase(phosphorylating), EC 1.2.1.13, 1.2.1.59
   Glyceraldehyde 3-phosphate + NADP+ + phosphate <-> 3-Phospho-D-glyceroyl phosphate + H+ + NADPH  (cytosol)
   Genes: BAXH7_RS13730
   MetaNetX MNXR50925

11. Phosphoglycerate Mutase, EC 5.4.2.1, 5.4.2.11, 5.4.2.12
   D-Glycerate 2-phosphate <-> 3-Phospho-D-glycerate  (cytosol)
   Genes: BAXH7_RS16685
   Rhea 15904; KEGG R01518; MetaNetX MNXR102547

12. Fructose-Bisphosphatase, EC 3.1.3.11
   D-Fructose 1,6-bisphosphate + H2O -> D-Fructose 6-phosphate + phosphate  (cytosol)
   Genes: BAXH7_RS18165 or BAXH7_RS19475
   MetaNetX MNXR99465

13. Glucose-6-Phosphate Isomerase, EC 5.3.1.9
   D-Glucose 6-phosphate <-> D-Fructose 6-phosphate  (cytosol)
   Genes: BAXH7_RS15070
   MetaNetX MNXR102535

14. phosphoglucomutase, EC 5.4.2.2
   beta D-Glucose 1-phosphate <-> beta-D-glucose 6-phosphate  (cytosol)
   Genes: BAXH7_RS10710
   MetaNetX MNXR6562

15. Phosphoglucomutase, EC 5.4.2.2, 5.4.2.5, 5.4.2.8
   D-Glucose 1-phosphate <-> D-Glucose 6-phosphate  (cytosol)
   Genes: BAXH7_RS04440
   KEGG R08639; MetaNetX MNXR102548

16. Salicin 6 phosphate glucohydrolase, EC 3.2.1.86
   H2O + Salicin 6-phosphate -> 2-(Hydroxymethyl)phenol + beta-D-glucose 6-phosphate  (cytosol)
   Genes: BAXH7_RS01635 or BAXH7_RS19145 or BAXH7_RS07180 or BAXH7_RS18860
   MetaNetX MNXR54928

17. Arbutin 6-phosphate glucohydrolase, EC 3.2.1.86
   Arbutin 6-phosphate + H2O -> D-Glucose 6-phosphate + Hydroquinone  (cytosol)
   Genes: BAXH7_RS19145 or BAXH7_RS01635 or BAXH7_RS07180 or BAXH7_RS18860
   MetaNetX MNXR80352

18. Arbutin 6-phosphate glucohydrolase, EC 3.2.1.86
   Arbutin 6-phosphate + H2O -> beta-D-glucose 6-phosphate + Hydroquinone  (cytosol)
   Genes: BAXH7_RS19145 or BAXH7_RS01635 or BAXH7_RS07180 or BAXH7_RS18860
   MetaNetX MNXR79708

19. alcohol dehydrogenase (ethanol), EC 1.1.1.1, 1.1.1.71
   Ethanol + NAD+ <-> Acetaldehyde + H+ + NADH  (cytosol)
   Genes: BAXH7_RS08055 or BAXH7_RS02610 or BAXH7_RS07560 or BAXH7_RS02555
   Rhea 25293; KEGG R00754; MetaNetX MNXR95725

20. Aldehyde Dehydrogenase (Acetaldehyde, NAD), EC 1.2.1.3, 1.2.1.5
   Acetaldehyde + H2O + NAD+ -> Acetate + 2 H+ + NADH  (cytosol)
   Genes: BAXH7_RS03410 or BAXH7_RS19400 or BAXH7_RS07335
   Rhea 25297; KEGG R00710; MetaNetX MNXR95749

21. Acetyl Coenzyme A Synthetase, EC 6.2.1.1
   Acetate + ATP + CoA -> Acetyl-CoA + AMP + Diphosphate  (cytosol)
   Genes: BAXH7_RS14050
   Rhea 23179; KEGG R00235; MetaNetX MNXR95413

22. pyruvate dehydrogenase (dihydrolipoamide) reversible, EC 2.3.1.12
   S-Acetyldihydrolipoamide + CoA <-> Acetyl-CoA + dihydrolipoamide  (cytosol)
   Genes: BAXH7_RS09565 or BAXH7_RS03785
   MetaNetX MNXR55828

23. pyruvate dehydrogenase (dihydrolipoamide dehydrogenase), EC 1.8.1.4
   dihydrolipoamide + NAD+ -> H+ + lipoamide + NADH  (cytosol)
   Genes: BAXH7_RS11895 or BAXH7_RS09560 or BAXH7_RS03790
   MetaNetX MNXR55548

24. aldehyde dehydrogenase D glyceraldehyde NAD
   D-Glyceraldehyde + H2O + NAD+ -> D-glycerate + 2 H+ + NADH  (cytosol)
   Genes: BAXH7_RS07335 or BAXH7_RS19400 or BAXH7_RS03410

25. 6-phospho-beta-glucosidase, EC 3.2.1.86
   6-Phospho-beta-D-glucosyl-(1,4)-D-glucose + H2O -> D-Glucose 6-phosphate + D-glucose  (cytosol)
   Genes: BAXH7_RS01635 or BAXH7_RS19145 or BAXH7_RS07180 or BAXH7_RS18860
   MetaNetX MNXR93692

26. Hexokinase (D-Glucose:ATP), EC 2.7.1.1, 2.7.1.2
   ATP + D-glucose -> ADP + D-Glucose 6-phosphate + H+  (cytosol)
   Genes: BAXH7_RS12310
   Rhea 17828; KEGG R00299; MetaNetX MNXR100612

27. Enolase, EC 4.2.1.11
   D-Glycerate 2-phosphate <-> H2O + Phosphoenolpyruvate  (cytosol)
   Genes: BAXH7_RS16680
   Rhea 10167; KEGG R00658; MetaNetX MNXR97932

28. Pyruvate Kinase, EC 2.7.1.40
   ADP + H+ + Phosphoenolpyruvate -> ATP + Pyruvate  (cytosol)
   Genes: BAXH7_RS13810
   Rhea 18160; KEGG R00200; MetaNetX MNXR103371

29. L-Lactate Dehydrogenase, EC 1.1.1.27
   L-lactate + NAD+ <-> H+ + NADH + Pyruvate  (cytosol)
   Genes: BAXH7_RS07025 or BAXH7_RS01505
   Rhea 23447; KEGG R00703; MetaNetX MNXR101040

30. phosphoenolpyruvate synthase, EC 2.7.9.2
   ATP + H2O + Pyruvate -> AMP + 2 H+ + Phosphoenolpyruvate + phosphate  (cytosol)
   Genes: BAXH7_RS08090
   MetaNetX MNXR4414

31. fructose-1-phosphate kinase, EC 2.7.1.56
   ATP + D-Fructose 1-phosphate -> ADP + D-Fructose 1,6-bisphosphate + H+  (cytosol)
   Genes: unknown gene and BAXH7_RS09670
   MetaNetX MNXR2301

32. ATPD-glucose 6-phosphotransferase, EC 2.7.1.1
   ATP + beta D-glucose -> ADP + beta-D-glucose 6-phosphate + H+  (cytosol)
   Genes: BAXH7_RS12310
   MetaNetX MNXR5673

33. Phosphofructokinase, EC 2.7.1.11
   ATP + D-Tagatose 6-phosphate -> ADP + H+ + D-Tagatose 1,6-biphosphate  (cytosol)
   Genes: (unknown gene and BAXH7_RS09670) or BAXH7_RS13815
   MetaNetX MNXR4173

Genes: BAXH7_RS18860, BAXH7_RS07180, BAXH7_RS19145, BAXH7_RS01635, BAXH7_RS14050, BAXH7_RS03545, BAXH7_RS08055, BAXH7_RS02610, BAXH7_RS07560, BAXH7_RS02555, BAXH7_RS03410, BAXH7_RS19400, BAXH7_RS07335, BAXH7_RS16680, BAXH7_RS18180, BAXH7_RS18165, BAXH7_RS19475, BAXH7_RS09670, BAXH7_RS15070, BAXH7_RS16705, BAXH7_RS13730, BAXH7_RS12310, BAXH7_RS07025, BAXH7_RS01505, BAXH7_RS09565, BAXH7_RS03785, BAXH7_RS11895, BAXH7_RS09560, BAXH7_RS03790, BAXH7_RS13815, BAXH7_RS16695, BAXH7_RS16685, BAXH7_RS04440, BAXH7_RS10710, BAXH7_RS08090, BAXH7_RS13810, BAXH7_RS19315, BAXH7_RS16690

Subsystem: Glycolysis/gluconeogenesis